One subsystem of Lactobacillus sharpeae JCM 1186 = DSM 20505 (Tjmoutinho/Lactobacillus), a genome-scale metabolic model of Lacticaseibacillus sharpeae JCM 1186 = DSM 20505: 8 reactions and 9 genes.
The model file names no subsystems; reactions are grouped by the subsystem or pathway that their identifiers have in BiGG, VMH, KEGG or MetaCyc, so a group may be only a fragment of its pathway.

- ATP + PAN ⇌ ADP + H+ + 4-phosphopantothenate in the cytosol. ATP:pantothenate 4'-phosphotransferase (EC 2.7.1.33), encoded by 1291052_._4_._peg_._2051 or 1291052_._4_._peg_._2051.
- ATP + N-Pantothenoylcysteine ⇌ ADP + H+ + (R)-4'-Phosphopantothenoyl-L-cysteine in the cytosol. ATP:pantothenate 4'-phosphotransferase (EC 2.7.1.33), encoded by 1291052_._4_._peg_._2051.
- NADP + Pantoate ⇌ NADPH + H+ + 2-Dehydropantoate in the cytosol. (R)-Pantoate:NADP+ 2-oxidoreductase (EC 1.1.1.169), encoded by (1291052_._4_._peg_._2135 or 1291052_._4_._peg_._754) or (1291052_._4_._peg_._2135 or 1291052_._4_._peg_._754).
- H2O + 3-Methyl-2-oxobutanoate + 5-10-Methylenetetrahydrofolate ⇌ Tetrahydrofolate + 2-Dehydropantoate in the cytosol. 5,10-Methylenetetrahydrofolate:3-methyl-2-oxobutanoate hydroxymethyltransferase (EC 2.1.2.11), encoded by 1291052_._4_._peg_._813 or 1291052_._4_._peg_._814 or 1291052_._4_._peg_._815.
- ATP + Pantetheine ⇌ ADP + H+ + Phosphopantetheine in the cytosol. ATP:pantothenate 4'-phosphotransferase (EC 2.7.1.33, 2.7.1.34), encoded by 1291052_._4_._peg_._2051.
- ATP + Phosphopantetheine ⇌ PPi + Dephospho-CoA in the cytosol. ATP:pantetheine-4'-phosphate adenylyltransferase (EC 2.7.7.3), encoded by 1291052_._4_._peg_._300 or 1291052_._4_._peg_._301.
- ATP + Dephospho-CoA → ADP + CoA + H+ in the cytosol. ATP:dephospho-CoA 3'-phosphotransferase (EC 2.7.1.24), encoded by 1291052_._4_._peg_._2557.
- CoA + apo-ACP → Adenosine 3-5-bisphosphate + ACP in the cytosol. CoA:apo-[acyl-carrier-protein] pantetheinephosphotransferase (EC 2.7.8.-, 2.7.8.7), no gene assigned.

Subsystem: Pantothenate and CoA biosynthesis